ecoli_k12_genome (kshitijtandon/fisabio-gapseq-workshop): acrylate degradation
Organism: an organism or community that the file does not name
10 reactions and 5 genes.

reaction | equation | compartment | EC | gene rule | PMID
3-Hydroxy-2-methylpropanoyl-CoA hydrolase | H2O + 3-Hydroxyisobutyryl-CoA -> 2 H+ + CoA + 3-Hydroxyisobutyrate | cytosol | 3.1.2.4 | NP_415911.1 | -
(S)-3-Hydroxyisobutyryl-CoA hydrolase | H2O + (S)-3-Hydroxyisobutyryl-CoA -> H+ + CoA + 3-Hydroxyisobutyrate | cytosol | 3.1.2.4 | NP_415911.1 | -
3-Hydroxy-2-methylpropanoyl-CoA hydrolase | H2O + 3-Hydroxyisobutyryl-CoA -> 2 H+ + CoA + (2R)-3-hydroxy-2-methylpropanoate | cytosol | 3.1.2.4 | NP_415911.1 | -
3-Oxopropanoate:NAD+ oxidoreductase (decarboxylating, CoA-acetylating) | NAD + CoA + 3-Oxopropanoate -> CO2 + NADH + Acetyl-CoA | cytosol | 1.2.1.18 | NP_415903.4 | -
3-Oxopropanoate:NADP+ oxidoreductase (decarboxylating, CoA-acetylating) | NADP + CoA + 3-Oxopropanoate -> CO2 + NADPH + Acetyl-CoA | cytosol | 1.2.1.18 | NP_415903.4 | -
3-oxopropanoate:NADP+ oxidoreductase (CoA-malonylating) | NADP + CoA + 3-Oxopropanoate <-> H+ + NADPH + Malonyl-CoA | cytosol | 1.2.1.18 | NP_415903.4 | -
3-hydroxypropanoate:NAD+ oxidoreductase | NAD + Hydracrylic acid <-> H+ + NADH + 3-Oxopropanoate | cytosol | 1.1.1.59 | NP_414845.1 | -
3-Hydroxypropionyl-CoA hydro-lyase | 3-Hydroxypropanoyl-CoA <-> H2O + Acrylyl-CoA | cytosol | 4.2.1.17 | NP_416843.1 or NP_418288.1 | -
3-hydroxypropionyl-CoA synthetase (ADP-forming) | H+ + ATP + CoA + Hydracrylic acid -> Phosphate + ADP + 3-Hydroxypropanoyl-CoA | cytosol | 3.1.2.4 | NP_415911.1 | -
rxn02261 | H2O + 3-Hydroxypropanoyl-CoA -> 2 H+ + CoA + Hydracrylic acid | cytosol | 3.1.2.4 | NP_415911.1 | -

Genes: NP_415903.4, NP_414845.1, NP_416843.1, NP_418288.1, NP_415911.1